De Novo Triacylglycerol Biosynthesis TG(i-20:0/i-18:0/i-18:0) (SMP0111244, PW112287)

Organism: Bos taurus
Category: Metabolic

Steps:
1. NADH + Dihydroxyacetone phosphate + Hydrogen Ion => NAD + Glycerol 3-phosphate; catalysed by Glycerol-3-phosphate dehydrogenase [NAD(+)], cytoplasmic (GPD1)
2. Isoeicosanoyl-CoA + Glycerol 3-phosphate => Coenzyme A + LPA(i-20:0/0:0); catalysed by Dihydroxyacetone phosphate acyltransferase (GNPAT)
3. Transport: LPA(i-20:0/0:0) [Mitochondrial Outer Membrane] => LPA(i-20:0/0:0) [Endoplasmic Reticulum Membrane]
4. LPA(i-20:0/0:0) + Isooctadecanoyl-CoA => Coenzyme A + PA(i-20:0/i-18:0); catalysed by 1-acyl-sn-glycerol-3-phosphate acyltransferase alpha (AGPAT1)
5. Water + PA(i-20:0/i-18:0) => DG(i-20:0/i-18:0/0:0) + Phosphate; catalysed by Lipin 1 (LPIN1)
6. Isooctadecanoyl-CoA + DG(i-20:0/i-18:0/0:0) => Coenzyme A + TG(i-20:0/i-18:0/i-18:0); catalysed by Diacylglycerol O-acyltransferase 1 (DGAT1)

Linked pathways:
Glycolysis via Dihydroxyacetone phosphate

Proteins:
Glycerol-3-phosphate dehydrogenase [NAD(+)], cytoplasmic (GPD1, Q5EA88); Dihydroxyacetone phosphate acyltransferase (GNPAT, A4IF87); Lipin 1 (LPIN1, E1BPE8); Diacylglycerol O-acyltransferase 1 (DGAT1, Q8MK44); 1-acyl-sn-glycerol-3-phosphate acyltransferase alpha (AGPAT1, Q95JH2)

Metabolites:
Coenzyme A; DG(i-20:0/i-18:0/0:0); Dihydroxyacetone phosphate; Glycerol 3-phosphate; Hydrogen Ion; Isoeicosanoyl-CoA; Isooctadecanoyl-CoA; LPA(i-20:0/0:0); NAD; NADH; PA(i-20:0/i-18:0); Phosphate; TG(i-20:0/i-18:0/i-18:0); Water

Description:
A triglyceride (TG, triacylglycerol, TAG, or triacylglyceride) is an ester derived from glycerol and three fatty acids. Triglycerides are the main constituents of body fat in humans and other animals, as well as vegetable fat. They are also present in the blood to enable the bidirectional transference of adipose fat and blood glucose from the liver, and are a major component of human skin oils (Wikipedia). De novo biosynthesis of triglycerides is also known as the phosphatidic acid pathway, and it is mainly associated with the liver and adipose tissue. All membrane-localized enzymes are coloured dark green in the image. First, dihydroxyacetone phosphate (or glycerone phosphate) from glycolysis is used by the cytosolic enzyme glycerol-3-phosphate dehydrogenase [NAD(+)] to synthesize sn-glycerol 3-phosphate. Second, the mitochondrial outer membrane enzyme glycerol-3-phosphate acyltransferase esterifies an acyl-group to the sn-1 position of sn-glycerol 3-phosphate to form 1-acyl-sn-glycerol 3-phosphate (lysophosphatidic acid or LPA). The next three steps are localized to the endoplasmic reticulum membrane. The enzyme 1-acyl-sn-glycerol-3-phosphate acyltransferase converts LPA into phosphatidic acid (1,2-diacyl-sn-glycerol 3-phosphate) by esterifying an acyl-group to the sn-2 position of the glycerol backbone. Next, magnesium-dependent phosphatidate phosphatase catalyzes the conversion of phosphatidic acid into diacylglycerol. Last, the enzyme diacylglycerol O-acyltransferase synthesizes triacylglycerol from diacylglycerol and a fatty acyl-CoA.